AGORA2 Acinetobacter baumannii NIPH 410: Nucleotide salvage pathway
Organism: Acinetobacter baumannii NIPH 410
3 reactions and 2 genes.

1. Guanine Phosphoribosyltransferase (GUAPRT), EC 2.4.2.22, 2.4.2.7, 2.4.2.8
   Guanine + 5-Phospho-alpha-D-ribose 1-diphosphate -> GMP + Diphosphate  (cytosol)
   Genes: F910_RS05000

2. Hypoxanthine Phosphoribosyltransferase (Hypoxanthine) (HXPRT), EC 2.4.2.8
   Hypoxanthine + 5-Phospho-alpha-D-ribose 1-diphosphate -> IMP + Diphosphate  (cytosol)
   Genes: F910_RS05000

3. uracil phosphoribosyltransferase (UPPRT), EC 2.4.2.9
   5-Phospho-alpha-D-ribose 1-diphosphate + uracil -> Diphosphate + UMP  (cytosol)
   Genes: unknown gene and F910_RS20615